AGORA2 Bacillus thuringiensis serovar chinensis CT 43: Glycerophospholipid metabolism (part 2 of 2)
Organism: Bacillus thuringiensis serovar chinensis CT 43
191 reactions and 35 genes.

97. anteisoheptadecanoyl-Diacylglycerol kinase, EC 2.7.1.107
   1,2-Dianteisoheptadecanoyl-sn-glycerol + ATP -> ADP + H+ + 1,2-dianteisoheptadecanoyl-sn-glycerol 3-phosphate (14-methyl-hexadecanoyl, anteiso-C17)  (cytosol)
   Genes: CT43_RS21750

98. isotetradecanoyl-glycerol-3-phosphate O-acyltransferase, EC 2.3.1.15
   Glycerol 3-phosphate + H+ + fa1coa,Iso-C14:0 CoA Isotetradecanoyl-CoA -> 1-isotetradecanoyl-sn-glycerol 3-phosphate (12-methyl-tridecanoyl, iso-C14) + CoA  (cytosol)
   Genes: CT43_RS19440 and CT43_RS17965

99. isotetradecanoyl-1-acylglycerol-3-phosphate O-acyltransferase, EC 2.3.1.51
   1-isotetradecanoyl-sn-glycerol 3-phosphate (12-methyl-tridecanoyl, iso-C14) + fa1coa,Iso-C14:0 CoA Isotetradecanoyl-CoA -> CoA + H+ + 1,2-diisotetradecanoyl-sn-glycerol 3-phosphate (12-methyl-tridecanoyl, iso-C14)  (cytosol)
   Genes: CT43_RS11105 or CT43_RS01090

100. isotetradecanoyl-phosphatidate cytidylyltransferase, EC 2.7.7.41
   CTP + H+ + 1,2-diisotetradecanoyl-sn-glycerol 3-phosphate (12-methyl-tridecanoyl, iso-C14) -> CDP-1,2-diisotetradecanoylglycerol (12-methyl-tridecanoyl, iso-C14) + Diphosphate  (cytosol)
   Genes: CT43_RS19285

101. isotetradecanoyl-CDPdiacylglycerolsn-glycerol-3-phosphate 3-phosphatidyltransferase, EC 2.7.8.5
   CDP-1,2-diisotetradecanoylglycerol (12-methyl-tridecanoyl, iso-C14) + Glycerol 3-phosphate -> CMP + H+ + Phosphatidylglycerophosphate (12-methyltridecanoyl, iso-C14)  (cytosol)
   Genes: CT43_RS18830

102. isotetradecanoyl-Phosphatidylglycerophosphate phosphohydrolase, EC 3.1.3.27
   H2O + Phosphatidylglycerophosphate (12-methyltridecanoyl, iso-C14) -> Phosphatidylglycerol (12-methyltridecanoyl, iso-C14) + phosphate  (cytosol)
   Genes: CT43_RS24065 or CT43_RS06505 or CT43_RS11435

103. isotetradecanoyl-CDPdiacylglycerol-serine O-phosphatidyltransferase, EC 2.7.8.8
   CDP-1,2-diisotetradecanoylglycerol (12-methyl-tridecanoyl, iso-C14) + L-serine -> CMP + H+ + Phosphatidylserine (12-methyl-tridecanoyl, iso-C14)  (cytosol)
   Genes: CT43_RS04980 or CT43_RS07125

104. isotetradecanoyl-phosphatidylserine decarboxylase, EC 4.1.1.65
   H+ + Phosphatidylserine (12-methyl-tridecanoyl, iso-C14) -> CO2 + Phosphatidylethanolamine (12-methyl-tridecanoyl, iso-C14)  (cytosol)
   Genes: CT43_RS21935

105. isopentadecanoyl-glycerol-3-phosphate O-acyltransferase, EC 2.3.1.15
   Glycerol 3-phosphate + H+ + fa3coa,Iso-C15:0 CoA Isopentadecanoyl-CoA -> 1-isopentadecanoyl-sn-glycerol 3-phosphate (13-methyl-tetradecanoyl, iso-C15) + CoA  (cytosol)
   Genes: CT43_RS17965 and CT43_RS19440

106. isopentadecanoyl-1-acylglycerol-3-phosphate O-acyltransferase, EC 2.3.1.51
   1-isopentadecanoyl-sn-glycerol 3-phosphate (13-methyl-tetradecanoyl, iso-C15) + fa3coa,Iso-C15:0 CoA Isopentadecanoyl-CoA -> CoA + H+ + 1,2-diisopentadecanoyl-sn-glycerol 3-phosphate (13-methyl-tetradecanoyl, iso-C15)  (cytosol)
   Genes: CT43_RS11105 or CT43_RS01090

107. isopentadecanoyl-phosphatidate cytidylyltransferase, EC 2.7.7.41
   CTP + H+ + 1,2-diisopentadecanoyl-sn-glycerol 3-phosphate (13-methyl-tetradecanoyl, iso-C15) -> CDP-1,2-diisopentadecanoylglycerol (13-methyl-tetradecanoyl, iso-C15) + Diphosphate  (cytosol)
   Genes: CT43_RS19285

108. isopentadecanoyl-CDPdiacylglycerolsn-glycerol-3-phosphate 3-phosphatidyltransferase, EC 2.7.8.5
   CDP-1,2-diisopentadecanoylglycerol (13-methyl-tetradecanoyl, iso-C15) + Glycerol 3-phosphate -> CMP + H+ + Phosphatidylglycerophosphate (13-methyltetradecanoyl, iso-C15)  (cytosol)
   Genes: CT43_RS18830

109. isopentadecanoyl-Phosphatidylglycerophosphate phosphohydrolase, EC 3.1.3.27
   H2O + Phosphatidylglycerophosphate (13-methyltetradecanoyl, iso-C15) -> Phosphatidylglycerol (13-methyltetradecanoyl, iso-C15) + phosphate  (cytosol)
   Genes: CT43_RS24065 or CT43_RS06505 or CT43_RS11435

110. isopentadecanoyl-CDPdiacylglycerol-serine O-phosphatidyltransferase, EC 2.7.8.8
   CDP-1,2-diisopentadecanoylglycerol (13-methyl-tetradecanoyl, iso-C15) + L-serine -> CMP + H+ + Phosphatidylserine (13-methyl-tetradecanoyl, iso-C15)  (cytosol)
   Genes: CT43_RS07125 or CT43_RS04980

111. isopentadecanoyl-phosphatidylserine decarboxylase, EC 4.1.1.65
   H+ + Phosphatidylserine (13-methyl-tetradecanoyl, iso-C15) -> CO2 + Phosphatidylethanolamine (13-methyl-tetradecanoyl, iso-C15)  (cytosol)
   Genes: CT43_RS21935

112. isohexadecanoyl-glycerol-3-phosphate O-acyltransferase, EC 2.3.1.15
   Glycerol 3-phosphate + H+ + fa6coa,Iso-C16:0 CoA Isohexadecanoyl-CoA -> 1-isohexadecanoyl-sn-glycerol 3-phosphate (14-methyl-pentadecanoyl, iso-C16) + CoA  (cytosol)
   Genes: CT43_RS17965 and CT43_RS19440

113. isohexadecanoyl-1-acylglycerol-3-phosphate O-acyltransferase, EC 2.3.1.51
   1-isohexadecanoyl-sn-glycerol 3-phosphate (14-methyl-pentadecanoyl, iso-C16) + fa6coa,Iso-C16:0 CoA Isohexadecanoyl-CoA -> CoA + H+ + 1,2-diisohexadecanoyl-sn-glycerol 3-phosphate (14-methyl-pentadecanoyl, iso-C16)  (cytosol)
   Genes: CT43_RS01090 or CT43_RS11105

114. isohexadecanoyl-phosphatidate cytidylyltransferase, EC 2.7.7.41
   CTP + H+ + 1,2-diisohexadecanoyl-sn-glycerol 3-phosphate (14-methyl-pentadecanoyl, iso-C16) -> CDP-1,2-diisohexadecanoylglycerol (14-methyl-pentadecanoyl, iso-C16) + Diphosphate  (cytosol)
   Genes: CT43_RS19285

115. isohexadecanoyl-CDPdiacylglycerolsn-glycerol-3-phosphate 3-phosphatidyltransferase, EC 2.7.8.5
   CDP-1,2-diisohexadecanoylglycerol (14-methyl-pentadecanoyl, iso-C16) + Glycerol 3-phosphate -> CMP + H+ + Phosphatidylglycerophosphate (14-methylpentadecanoyl, iso-C16)  (cytosol)
   Genes: CT43_RS18830

116. isohexadecanoyl-Phosphatidylglycerophosphate phosphohydrolase, EC 3.1.3.27
   H2O + Phosphatidylglycerophosphate (14-methylpentadecanoyl, iso-C16) -> Phosphatidylglycerol (14-methylpentadecanoyl, iso-C16) + phosphate  (cytosol)
   Genes: CT43_RS11435 or CT43_RS06505 or CT43_RS24065

117. isohexadecanoyl-CDPdiacylglycerol-serine O-phosphatidyltransferase, EC 2.7.8.8
   CDP-1,2-diisohexadecanoylglycerol (14-methyl-pentadecanoyl, iso-C16) + L-serine -> CMP + H+ + Phosphatidylserine (14-methyl-pentadecanoyl, iso-C16)  (cytosol)
   Genes: CT43_RS07125 or CT43_RS04980

118. isohexadecanoyl-phosphatidylserine decarboxylase, EC 4.1.1.65
   H+ + Phosphatidylserine (14-methyl-pentadecanoyl, iso-C16) -> CO2 + Phosphatidylethanolamine (14-methyl-pentadecanoyl, iso-C16)  (cytosol)
   Genes: CT43_RS21935

119. isoheptadecanoyl-glycerol-3-phosphate O-acyltransferase, EC 2.3.1.15
   Glycerol 3-phosphate + fa11coa, Iso-C17:0 CoA Isoheptadecanoyl-CoA -> 1-isoheptadecanoyl-sn-glycerol 3-phosphate (15-methyl-hexadecanoyl, iso-C17) + CoA  (cytosol)
   Genes: CT43_RS17965 and CT43_RS19440

120. isoheptadecanoyl-1-acylglycerol-3-phosphate O-acyltransferase, EC 2.3.1.51
   1-isoheptadecanoyl-sn-glycerol 3-phosphate (15-methyl-hexadecanoyl, iso-C17) + fa11coa, Iso-C17:0 CoA Isoheptadecanoyl-CoA -> CoA + 1,2-diisoheptadecanoyl-sn-glycerol 3-phosphate (15-methyl-hexadecanoyl, iso-C17)  (cytosol)
   Genes: CT43_RS11105 or CT43_RS01090

121. isoheptadecanoyl-phosphatidate cytidylyltransferase, EC 2.7.7.41
   CTP + H+ + 1,2-diisoheptadecanoyl-sn-glycerol 3-phosphate (15-methyl-hexadecanoyl, iso-C17) -> CDP-1,2-diisoheptadecanoylglycerol (15-methyl-hexadecanoyl, iso-C17) + Diphosphate  (cytosol)
   Genes: CT43_RS19285

122. isoheptadecanoyl-CDPdiacylglycerolsn-glycerol-3-phosphate 3-phosphatidyltransferase, EC 2.7.8.5
   CDP-1,2-diisoheptadecanoylglycerol (15-methyl-hexadecanoyl, iso-C17) + Glycerol 3-phosphate -> CMP + H+ + Phosphatidylglycerophosphate (15-methyl-hexadecanoyl, iso-C17)  (cytosol)
   Genes: CT43_RS18830

123. isoheptadecanoyl-Phosphatidylglycerophosphate phosphohydrolase, EC 3.1.3.27
   H2O + Phosphatidylglycerophosphate (15-methyl-hexadecanoyl, iso-C17) -> Phosphatidylglycerol (15-methyl-hexadecanoyl, iso-C17) + phosphate  (cytosol)
   Genes: CT43_RS24065 or CT43_RS06505 or CT43_RS11435

124. isoheptadecanoyl-CDPdiacylglycerol-serine O-phosphatidyltransferase, EC 2.7.8.8
   CDP-1,2-diisoheptadecanoylglycerol (15-methyl-hexadecanoyl, iso-C17) + L-serine -> CMP + H+ + Phosphatidylserine (15-methyl-hexadecanoyl, iso-C17)  (cytosol)
   Genes: CT43_RS07125 or CT43_RS04980

125. isoheptadecanoyl-phosphatidylserine decarboxylase, EC 4.1.1.65
   H+ + Phosphatidylserine (15-methyl-hexadecanoyl, iso-C17) -> CO2 + Phosphatidylethanolamine (15-methyl-hexadecanoyl, iso-C17)  (cytosol)
   Genes: CT43_RS21935

126. isoheptadecanoyl-phosphatidic acid phosphatase, EC 3.1.3.4
   H2O + 1,2-diisoheptadecanoyl-sn-glycerol 3-phosphate (15-methyl-hexadecanoyl, iso-C17) -> 1,2-Diisoheptadecanoyl-sn-glycerol + phosphate  (cytosol)

127. isoheptadecanoyl-Diacylglycerol kinase, EC 2.7.1.107
   1,2-Diisoheptadecanoyl-sn-glycerol + ATP -> ADP + H+ + 1,2-diisoheptadecanoyl-sn-glycerol 3-phosphate (15-methyl-hexadecanoyl, iso-C17)  (cytosol)
   Genes: CT43_RS21750

128. glycerol-3-phosphate cytidylyltransferase, EC 2.7.7.39
   CTP + Glycerol 3-phosphate + H+ -> CDPglycerol + Diphosphate  (cytosol)

129. Glycerol-3-Phosphate Dehydrogenase (NAD), EC 1.1.1.94
   Glycerol 3-phosphate + NAD+ <-> Dihydroxyacetone phosphate + H+ + NADH  (cytosol)
   Genes: CT43_RS07555

130. Alkaline Phosphatase, EC 3.1.3.1
   Dihydroxyacetone phosphate + H2O -> glycerone + phosphate  (cytosol)
   Genes: CT43_RS21975 or CT43_RS15175

131. dihydroxyacetone kinase, EC 2.7.1.29
   ATP + glycerone -> ADP + Dihydroxyacetone phosphate + H+  (cytosol)
   Genes: CT43_RS31700

132. glycerol-3-phosphate dehydrogenase (NADP), EC 1.1.1.94
   Glycerol 3-phosphate + NADP+ -> Dihydroxyacetone phosphate + H+ + NADPH  (cytosol)
   Genes: CT43_RS07555

133. glycerol-3-phosphate dehydrogenase (ubiquinone-8), EC 1.1.99.5
   Glycerol 3-phosphate + Ubiquinone-8 -> Dihydroxyacetone phosphate + Ubiquinol-8  (cytosol)
   Genes: CT43_RS05335

134. glycerol-3-phosphate dehydrogenase (menaquinone-8), EC 1.1.99.5
   Glycerol 3-phosphate + Menaquinone 8 -> Dihydroxyacetone phosphate + Menaquinol 8  (cytosol)
   Genes: CT43_RS05335

135. glycerol-3-phosphate dehydrogenase (demethylmenaquinone-8), EC 1.1.99.5
   2-Demethylmenaquinone 8 + Glycerol 3-phosphate -> 2-Demethylmenaquinol 8 + Dihydroxyacetone phosphate  (cytosol)
   Genes: CT43_RS05335

136. glycerol 3 phosphate dehydrogenase FAD irreversible
   FAD + Glycerol 3-phosphate -> Dihydroxyacetone phosphate + FADH2  (cytosol)
   Genes: CT43_RS05335

137. Phosphatidylserine syntase (n-C14:0), EC 2.7.8.8
   CDP-1,2-ditetradecanoylglycerol + L-serine -> CMP + H+ + phosphatidylserine (ditetradecanoyl, n-C14:0)  (cytosol)
   Genes: CT43_RS04980 or CT43_RS07125

138. Phosphatidylserine decarboxylase (n-C14:0), EC 4.1.1.65
   H+ + phosphatidylserine (ditetradecanoyl, n-C14:0) -> CO2 + phosphatidylethanolamine (ditetradecanoyl, n-C14:0)  (cytosol)
   Genes: CT43_RS21935

139. anteisopentadecanoyl-UDP-glucosyltransferase (monoglucosyl)
   1,2-Dianteisopentadecanoyl-sn-glycerol + UDPglucose <-> H+ + Monoglucosyl-1,2 dianteisopentadecanoylglycerol + UDP  (cytosol)
   Genes: CT43_RS02445

140. anteisopentadecanoyl-UDP-glucosyltransferase (diglucosyl)
   Monoglucosyl-1,2 dianteisopentadecanoylglycerol + UDPglucose <-> Diglucosyl-1,2 dianteisopentadecanoylglycerol + H+ + UDP  (cytosol)
   Genes: CT43_RS02445

141. apolipoprotein N acyl transferase, EC 2.3.1.-
   Acetyl-CoA + H2O + 2,3,4,5-Tetrahydrodipicolinate <-> N Acetyl L 2 amino 6 oxopimelate + CoA  (cytosol)
   Genes: 541229.3.4141.peg

142. 6-carboxyhexanoate-CoA ligase, EC 6.2.1.14
   ATP + CoA + Pimelate -> AMP + Pimeloyl-CoA + Diphosphate  (cytosol)

143. diacylglycerol kinase (n-C12:0), EC 2.7.1.107
   1,2-Diacyl-sn-glycerol (didodecanoyl, n-C12:0) + ATP -> ADP + H+ + 1,2-didodecanoyl-sn-glycerol 3-phosphate  (cytosol)
   Genes: CT43_RS21750

144. diacylglycerol kinase (n-C14:0), EC 2.7.1.107
   1,2-Diacyl-sn-glycerol (ditetradecanoyl, n-C14:0) + ATP -> ADP + H+ + 1,2-ditetradecanoyl-sn-glycerol 3-phosphate  (cytosol)
   Genes: CT43_RS21750

145. diacylglycerol kinase (n-C14:1), EC 2.7.1.107
   1,2-Diacyl-sn-glycerol (ditetradec-7-enoyl, n-C14:1) + ATP -> ADP + H+ + 1,2-ditetradec-7-enoyl-sn-glycerol 3-phosphate  (cytosol)
   Genes: CT43_RS21750

146. diacylglycerol kinase (n-C16:0), EC 2.7.1.107
   1,2-Diacyl-sn-glycerol (dihexadecanoyl, n-C16:0) + ATP -> ADP + H+ + 1,2-dihexadecanoyl-sn-glycerol 3-phosphate  (cytosol)
   Genes: CT43_RS21750

147. diacylglycerol kinase (n-C16:1), EC 2.7.1.107
   1,2-Diacyl-sn-glycerol (dihexadec-9-enoyl, n-C16:1) + ATP -> ADP + H+ + 1,2-dihexadec-9-enoyl-sn-glycerol 3-phosphate  (cytosol)
   Genes: CT43_RS21750

148. diacylglycerol kinase (n-C18:0), EC 2.7.1.107
   1,2-Diacyl-sn-glycerol (dioctadecanoyl, n-C18:0) + ATP -> ADP + H+ + 1,2-dioctadecanoyl-sn-glycerol 3-phosphate  (cytosol)
   Genes: CT43_RS21750

149. diacylglycerol kinase (n-C18:1), EC 2.7.1.107
   1,2-Diacyl-sn-glycerol (dioctadec-11-enoyl, n-C18:1) + ATP -> ADP + H+ + 1,2-dioctadec-11-enoyl-sn-glycerol 3-phosphate  (cytosol)
   Genes: CT43_RS21750

150. Glycerophosphodiester Phosphodiesterase (Glycerophosphocholine), EC 3.1.4.2, 3.1.4.46
   sn-Glycero-3-phosphocholine + H2O -> Choline + Glycerol 3-phosphate + H+  (cytosol)
   Genes: (CT43_RS21090 or CT43_RS27300 or CT43_RS02935 or CT43_RS03575) or (CT43_RS17370 or CT43_RS13540)

151. anteisopentadecanoyl-Diacylglycerol kinase, EC 2.7.1.107
   1,2-Dianteisopentadecanoyl-sn-glycerol + ATP -> ADP + H+ + 1,2-dianteisopentadecanoyl-sn-glycerol 3-phosphate (12-methyl-tetradecanoyl, anteiso-C15)  (cytosol)
   Genes: CT43_RS21750

152. isohexadecanoyl-Diacylglycerol kinase, EC 2.7.1.107
   1,2-Diisohexadecanoyl-sn-glycerol + ATP -> ADP + H+ + 1,2-diisohexadecanoyl-sn-glycerol 3-phosphate (14-methyl-pentadecanoyl, iso-C16)  (cytosol)
   Genes: CT43_RS21750

153. isopentadecanoyl-Diacylglycerol kinase, EC 2.7.1.107
   1,2-Diisopentadecanoyl-sn-glycerol + ATP -> ADP + H+ + 1,2-diisopentadecanoyl-sn-glycerol 3-phosphate (13-methyl-tetradecanoyl, iso-C15)  (cytosol)
   Genes: CT43_RS21750

154. isotetradecanoyl-Diacylglycerol kinase, EC 2.7.1.107
   1,2-Diisotetradecanoyl-sn-glycerol + ATP -> ADP + H+ + 1,2-diisotetradecanoyl-sn-glycerol 3-phosphate (12-methyl-tridecanoyl, iso-C14)  (cytosol)
   Genes: CT43_RS21750

155. Lysophospholipase L1 (2-acylglycerophosphoethanolamine, n-C12:0), EC 3.1.1.5
   1-Acyl-sn-glycero-3-phosphoethanolamine (n-C12:0) + H2O -> laurate + sn-Glycero-3-phosphoethanolamine + H+  (cytosol)
   Genes: CT43_RS08980 or CT43_RS24055

156. Glycerophosphodiester phosphodiesterase (Glycerophosphoethanolamine), EC 3.1.4.46
   sn-Glycero-3-phosphoethanolamine + H2O -> Ethanolamine + Glycerol 3-phosphate + H+  (cytosol)
   Genes: (CT43_RS03575 or CT43_RS27300 or CT43_RS02935 or CT43_RS21090) or (CT43_RS13540 or CT43_RS17370)

157. Lysophospholipase L1 (2-acylglycerophosphoethanolamine, n-C14:0), EC 3.1.1.5
   1-Acyl-sn-glycero-3-phosphoethanolamine (n-C14:0) + H2O -> sn-Glycero-3-phosphoethanolamine + H+ + tetradecanoate (n-C14:0)  (cytosol)
   Genes: CT43_RS24055 or CT43_RS08980

158. Lysophospholipase L1 (2-acylglycerophosphoethanolamine, n-C14:1), EC 3.1.1.5
   1-Acyl-sn-glycero-3-phosphoethanolamine (n-C14:1) + H2O -> sn-Glycero-3-phosphoethanolamine + H+ + tetradecenoate (n-C14:1)  (cytosol)
   Genes: CT43_RS24055 or CT43_RS08980

159. Lysophospholipase L1 (2-acylglycerophosphoethanolamine, n-C16:0), EC 3.1.1.5
   1-Acyl-sn-glycero-3-phosphoethanolamine (n-C16:0) + H2O -> sn-Glycero-3-phosphoethanolamine + H+ + Hexadecanoate (n-C16:0)  (cytosol)
   Genes: CT43_RS08980 or CT43_RS24055

160. Lysophospholipase L1 (2-acylglycerophosphoethanolamine, n-C16:1), EC 3.1.1.5
   1-Acyl-sn-glycero-3-phosphoethanolamine (n-C16:1) + H2O -> sn-Glycero-3-phosphoethanolamine + H+ + Hexadecenoate (n-C16:1)  (cytosol)
   Genes: CT43_RS24055 or CT43_RS08980

161. Lysophospholipase L1 (2-acylglycerophosphoethanolamine, n-C18:0), EC 3.1.1.5
   1-Acyl-sn-glycero-3-phosphoethanolamine (n-C18:0) + H2O -> sn-Glycero-3-phosphoethanolamine + H+ + octadecanoate (n-C18:0)  (cytosol)
   Genes: CT43_RS08980 or CT43_RS24055

162. Lysophospholipase L1 (2-acylglycerophosphoethanolamine, n-C18:1), EC 3.1.1.5
   1-Acyl-sn-glycero-3-phosphoethanolamine (n-C18:1) + H2O -> sn-Glycero-3-phosphoethanolamine + H+ + octadecenoate (n-C18:1)  (cytosol)
   Genes: CT43_RS08980 or CT43_RS24055

163. Lysophospholipase L1 (2-acylglycerophosphoglycerol, n-C12:0), EC 3.1.1.5
   1-Acyl-sn-glycero-3-phosphoglycerol (n-C12:0) + H2O -> laurate + Glycerophosphoglycerol + H+  (cytosol)
   Genes: CT43_RS24055 or CT43_RS08980

164. Glycerophosphodiester phosphodiesterase (Glycerophosphoglycerol), EC 3.1.4.46
   Glycerophosphoglycerol + H2O -> Glycerol 3-phosphate + Glycerol + H+  (cytosol)
   Genes: (CT43_RS03575 or CT43_RS27300 or CT43_RS02935 or CT43_RS21090) or (CT43_RS13540 or CT43_RS17370)

165. Lysophospholipase L1 (2-acylglycerophosphoglycerol, n-C14:0), EC 3.1.1.5
   1-Acyl-sn-glycero-3-phosphoglycerol (n-C14:0) + H2O -> Glycerophosphoglycerol + H+ + tetradecanoate (n-C14:0)  (cytosol)
   Genes: CT43_RS24055 or CT43_RS08980

166. Lysophospholipase L1 (2-acylglycerophosphoglycerol, n-C14:1), EC 3.1.1.5
   1-Acyl-sn-glycero-3-phosphoglycerol (n-C14:1) + H2O -> Glycerophosphoglycerol + H+ + tetradecenoate (n-C14:1)  (cytosol)
   Genes: CT43_RS08980 or CT43_RS24055

167. Lysophospholipase L1 (2-acylglycerophosphoglycerol, n-C16:0), EC 3.1.1.5
   1-Acyl-sn-glycero-3-phosphoglycerol (n-C16:0) + H2O -> Glycerophosphoglycerol + H+ + Hexadecanoate (n-C16:0)  (cytosol)
   Genes: CT43_RS08980 or CT43_RS24055

168. Lysophospholipase L1 (2-acylglycerophosphoglycerol, n-C16:1), EC 3.1.1.5
   1-Acyl-sn-glycero-3-phosphoglycerol (n-C16:1) + H2O -> Glycerophosphoglycerol + H+ + Hexadecenoate (n-C16:1)  (cytosol)
   Genes: CT43_RS24055 or CT43_RS08980

169. Lysophospholipase L1 (2-acylglycerophosphoglycerol, n-C18:0), EC 3.1.1.5
   1-Acyl-sn-glycero-3-phosphoglycerol (n-C18:0) + H2O -> Glycerophosphoglycerol + H+ + octadecanoate (n-C18:0)  (cytosol)
   Genes: CT43_RS24055 or CT43_RS08980

170. Lysophospholipase L1 (2-acylglycerophosphoglycerol, n-C18:1), EC 3.1.1.5
   1-Acyl-sn-glycero-3-phosphoglycerol (n-C18:1) + H2O -> Glycerophosphoglycerol + H+ + octadecenoate (n-C18:1)  (cytosol)
   Genes: CT43_RS08980 or CT43_RS24055

171. Lysophospholipase L2 (2-acylglycerophosphotidate, n-C12:0), EC 3.1.1.5
   2-dodecanoyl-sn-glycerol 3-phosphate + H2O -> laurate + Glycerol 3-phosphate + 2 H+  (cytosol)
   Genes: CT43_RS24055 or CT43_RS08980

172. Lysophospholipase L2 (2-acylglycerophosphotidate, n-C14:0), EC 3.1.1.5
   2-tetradecanoyl-sn-glycerol 3-phosphate + H2O -> Glycerol 3-phosphate + 2 H+ + tetradecanoate (n-C14:0)  (cytosol)
   Genes: CT43_RS08980 or CT43_RS24055

173. Lysophospholipase L2 (2-acylglycerophosphotidate, n-C14:1), EC 3.1.1.5
   2-tetradec-7-enoyl-sn-glycerol 3-phosphate + H2O -> Glycerol 3-phosphate + 2 H+ + tetradecenoate (n-C14:1)  (cytosol)
   Genes: CT43_RS24055 or CT43_RS08980

174. Lysophospholipase L2 (2-acylglycerophosphotidate, n-C16:0), EC 3.1.1.5
   2-hexadecanoyl-sn-glycerol 3-phosphate + H2O -> Glycerol 3-phosphate + 2 H+ + Hexadecanoate (n-C16:0)  (cytosol)
   Genes: CT43_RS24055 or CT43_RS08980

175. Lysophospholipase L2 (2-acylglycerophosphotidate, n-C16:1), EC 3.1.1.5
   2-hexadec-9-enoyl-sn-glycerol 3-phosphate + H2O -> Glycerol 3-phosphate + 2 H+ + Hexadecenoate (n-C16:1)  (cytosol)
   Genes: CT43_RS08980 or CT43_RS24055

176. Lysophospholipase L2 (2-acylglycerophosphotidate, n-C18:0), EC 3.1.1.5
   2-octadecanoyl-sn-glycerol 3-phosphate + H2O -> Glycerol 3-phosphate + 2 H+ + octadecanoate (n-C18:0)  (cytosol)
   Genes: CT43_RS24055 or CT43_RS08980

177. Lysophospholipase L2 (2-acylglycerophosphotidate, n-C18:1), EC 3.1.1.5
   2-octadec-11-enoyl-sn-glycerol 3-phosphate + H2O -> Glycerol 3-phosphate + 2 H+ + octadecenoate (n-C18:1)  (cytosol)
   Genes: CT43_RS24055 or CT43_RS08980

178. Lysophospholipase L2 (2-acylglycerophosphoethanolamine, n-C12:0), EC 3.1.1.5
   2-Acyl-sn-glycero-3-phosphoethanolamine (n-C12:0) + H2O -> laurate + sn-Glycero-3-phosphoethanolamine + H+  (cytosol)
   Genes: CT43_RS08980 or CT43_RS24055

179. Lysophospholipase L2 (2-acylglycerophosphoethanolamine, n-C14:0), EC 3.1.1.5
   2-Acyl-sn-glycero-3-phosphoethanolamine (n-C14:0) + H2O -> sn-Glycero-3-phosphoethanolamine + H+ + tetradecanoate (n-C14:0)  (cytosol)
   Genes: CT43_RS24055 or CT43_RS08980

180. Lysophospholipase L2 (2-acylglycerophosphoethanolamine, n-C14:1), EC 3.1.1.5
   2-Acyl-sn-glycero-3-phosphoethanolamine (n-C14:1) + H2O -> sn-Glycero-3-phosphoethanolamine + H+ + tetradecenoate (n-C14:1)  (cytosol)
   Genes: CT43_RS08980 or CT43_RS24055

181. Lysophospholipase L2 (2-acylglycerophosphoethanolamine, n-C16:0), EC 3.1.1.5
   2-Acyl-sn-glycero-3-phosphoethanolamine (n-C16:0) + H2O -> sn-Glycero-3-phosphoethanolamine + H+ + Hexadecanoate (n-C16:0)  (cytosol)
   Genes: CT43_RS08980 or CT43_RS24055

182. Lysophospholipase L2 (2-acylglycerophosphoethanolamine, n-C16:1), EC 3.1.1.5
   2-Acyl-sn-glycero-3-phosphoethanolamine (n-C16:1) + H2O -> sn-Glycero-3-phosphoethanolamine + H+ + Hexadecenoate (n-C16:1)  (cytosol)
   Genes: CT43_RS08980 or CT43_RS24055

183. Lysophospholipase L2 (2-acylglycerophosphoethanolamine, n-C18:0), EC 3.1.1.5
   2-Acyl-sn-glycero-3-phosphoethanolamine (n-C18:0) + H2O -> sn-Glycero-3-phosphoethanolamine + H+ + octadecanoate (n-C18:0)  (cytosol)
   Genes: CT43_RS08980 or CT43_RS24055

184. Lysophospholipase L2 (2-acylglycerophosphoethanolamine, n-C18:1), EC 3.1.1.5
   2-Acyl-sn-glycero-3-phosphoethanolamine (n-C18:1) + H2O -> sn-Glycero-3-phosphoethanolamine + H+ + octadecenoate (n-C18:1)  (cytosol)
   Genes: CT43_RS24055 or CT43_RS08980

185. Lysophospholipase L2 (2-acylglycerophosphoglycerol, n-C12:0), EC 3.1.1.5
   2-Acyl-sn-glycero-3-phosphoglycerol (n-C12:0) + H2O -> laurate + Glycerophosphoglycerol + H+  (cytosol)
   Genes: CT43_RS24055 or CT43_RS08980

186. Lysophospholipase L2 (2-acylglycerophosphoglycerol, n-C14:0), EC 3.1.1.5
   2-Acyl-sn-glycero-3-phosphoglycerol (n-C14:0) + H2O -> Glycerophosphoglycerol + H+ + tetradecanoate (n-C14:0)  (cytosol)
   Genes: CT43_RS24055 or CT43_RS08980

187. Lysophospholipase L2 (2-acylglycerophosphoglycerol, n-C14:1), EC 3.1.1.5
   2-Acyl-sn-glycero-3-phosphoglycerol (n-C14:1) + H2O -> Glycerophosphoglycerol + H+ + tetradecenoate (n-C14:1)  (cytosol)
   Genes: CT43_RS08980 or CT43_RS24055

188. Lysophospholipase L2 (2-acylglycerophosphoglycerol, n-C16:0), EC 3.1.1.5
   2-Acyl-sn-glycero-3-phosphoglycerol (n-C16:0) + H2O -> Glycerophosphoglycerol + H+ + Hexadecanoate (n-C16:0)  (cytosol)
   Genes: CT43_RS24055 or CT43_RS08980

189. Lysophospholipase L2 (2-acylglycerophosphoglycerol, n-C16:1), EC 3.1.1.5
   2-Acyl-sn-glycero-3-phosphoglycerol (n-C16:1) + H2O -> Glycerophosphoglycerol + H+ + Hexadecenoate (n-C16:1)  (cytosol)
   Genes: CT43_RS08980 or CT43_RS24055

190. Lysophospholipase L2 (2-acylglycerophosphoglycerol, n-C18:0), EC 3.1.1.5
   2-Acyl-sn-glycero-3-phosphoglycerol (n-C18:0) + H2O -> Glycerophosphoglycerol + H+ + octadecanoate (n-C18:0)  (cytosol)
   Genes: CT43_RS24055 or CT43_RS08980

191. Lysophospholipase L2 (2-acylglycerophosphoglycerol, n-C18:1), EC 3.1.1.5
   2-Acyl-sn-glycero-3-phosphoglycerol (n-C18:1) + H2O -> Glycerophosphoglycerol + H+ + octadecenoate (n-C18:1)  (cytosol)
   Genes: CT43_RS08980 or CT43_RS24055